One subsystem of Path2Models BMID000000142727, a genome-scale metabolic model of Streptococcus thermophilus JIM 8232: 1 reaction and 1 gene.
The model assigns no subsystems; reactions are grouped by the KEGG pathway of their KEGG reaction, so a group may be only a fragment of its pathway. Arrows are two-way because the pipeline did not curate directions.

1. acetyl-CoA:acetoacetyl-CoA C-acetyltransferase (thioester-hydrolysing, carboxymethyl-forming), EC 2.3.3.10, 4.1.3.5
   H(+) + CoA + (3S)-3-hydroxy-3-methylglutaryl-CoA(5-) <-> acetoacetyl-CoA(4-) + H2O + acetyl-CoA(4-)  (intracellular)
   Genes: STH8232_0761

Subsystem: Synthesis and degradation of ketone bodies